# Cardiolipin Biosynthesis CL(13:0/19:0/i-22:0/24:0) (SMP0622986)

Organism: Rattus norvegicus
Category: Metabolite Pathway / Metabolic
Propagated by homology from SMP0195812

## Summary
Cardiolipin (CL) is an important component of the inner mitochondrial membrane where it constitutes about 20% of the total lipid composition. It is essential for the optimal function of numerous enzymes that are involved in mitochondrial energy metabolism (Wikipedia). Cardiolipin biosynthesis occurs mainly in the mitochondria, but there also exists an alternative synthesis route for CDP-diacylglycerol that takes place in the endoplasmic reticulum. This second route may supplement this pathway. All membrane-localized enzymes are coloured dark green in the image. First, dihydroxyacetone phosphate (or glycerone phosphate) from glycolysis is used by the cytosolic enzyme glycerol-3-phosphate dehydrogenase [NAD(+)] to synthesize sn-glycerol 3-phosphate. Second, the mitochondrial outer membrane enzyme glycerol-3-phosphate acyltransferase esterifies an acyl-group to the sn-1 position of sn-glycerol 3-phosphate to form 1-acyl-sn-glycerol 3-phosphate (lysophosphatidic acid or LPA). Third, the enzyme 1-acyl-sn-glycerol-3-phosphate acyltransferase converts LPA into phosphatidic acid (PA or 1,2-diacyl-sn-glycerol 3-phosphate) by esterifying an acyl-group to the sn-2 position of the glycerol backbone. PA is then transferred to the inner mitochondrial membrane to continue cardiolipin synthesis. Fourth, magnesium-dependent phosphatidate cytidylyltransferase catalyzes the conversion of PA into CDP-diacylglycerol. Fifth, CDP-diacylglycerol--glycerol-3-phosphate 3-phosphatidyltransferase synthesizes phosphatidylglycerophosphate (PGP). Sixth, phosphatidylglycerophosphatase and protein-tyrosine phosphatase dephosphorylates PGP to form phosphatidylglycerol (PG). Last, cardiolipin synthase catalyzes the synthesis of cardiolipin by transferring a phosphatidyl group from a second CDP-diacylglycerol to PG. It requires a divalent metal cation cofactor.

## References
PMID 15057822, PMID 22673903, PMID 15489334, PMID 15632090